Result_Arabidopsis_CoreModel (ankueken/SCC): glutamate degradation
Organism: Arabidopsis thaliana
5 reactions and 12 genes.

1. Glu decarboxylase, EC 4.1.1.15
   H+, proton + Glutamate -> CO2, carbon dioxide + GABA, 4-Aminobutyrate  (cytosol)
   Genes: 6*(GAD [AT5G17330] or GAD2 [AT1G65960] or GAD3 [AT2G02000] or GAD4 [AT2G02010] or GAD5 [AT3G17760])

2. GABA transaminase, EC 2.6.1.19
   Pyruvate + GABA, 4-Aminobutyrate <-> Alanine + Succinate semialdehyde  (mitochondrion)
   Genes: 2*(POP2 [AT3G22200])

3. SCA-SeA dehydrogenase, EC 1.2.1.24
   NAD+ + H2O, water + Succinate semialdehyde -> 2 H+, proton + NADH + Succinate  (mitochondrion)
   Genes: 4*(ALDH5F1 [AT1G79440])

4. Glu dehydrogenase, EC 1.4.1.2
   NAD+ + H2O, water + Glutamate -> H+, proton + NADH + alpha-Ketoglutarate, 2-Oxoglutarate + Ammonia  (mitochondrion)
   Genes: 6*(GDH1 [AT5G18170] or GDH2 [AT5G07440])

5. GABA transaminase, EC 2.6.1.19
   alpha-Ketoglutarate, 2-Oxoglutarate + GABA, 4-Aminobutyrate -> Glutamate + Succinate semialdehyde  (mitochondrion)
   Genes: 2*(POP2 [AT3G22200])